Path2Models BMID000000142369: Glycerophospholipid metabolism
Organism: Mycobacterium bovis BCG str. Korea 1168P
16 reactions and 19 genes.
The model assigns no subsystems; reactions are grouped by the KEGG pathway of their KEGG reaction, so a group may be only a fragment of its pathway. Arrows are two-way because the pipeline did not curate directions.

- H(+) + CMP + 3-sn-phosphatidyl-L-serine <=> a CDP-diacylglycerol + L-serine in the intracellular. CDP-diacylglycerol:L-serine 3-phosphatidyltransferase (EC 2.7.8.8), encoded by K60_004600. KEGG R01800.
- H(+) + diphosphate(3-) + a CDP-diacylglycerol <=> H(+) + a 1,2-diacylglycerol-3-phosphate + CTP(3-) in the intracellular. CTP:phosphatidate cytidyltransferase (EC 2.7.7.41), encoded by K60_029830. KEGG R01799.
- a 1,2-diacylglycerol-3-phosphate + CoA <=> 1-acyl-sn-glycerol 3-phosphate + acyl-CoA in the intracellular. acyl-CoA:1-acyl-sn-glycerol-3-phosphate 2-O-acyltransferase (EC 2.3.1.51), encoded by K60_022630. KEGG R02241.
- CoA + 1-acyl-sn-glycerol 3-phosphate <=> acyl-CoA + sn-glycerol 3-phosphate(2-) in the intracellular. acyl-CoA:sn-glycerol-3-phosphate 1-O-acyltransferase (EC 2.3.1.15), encoded by K60_016500 or K60_025760. KEGG R00851.
- H2O + sn-glycerol 3-phosphate(2-) <=> H(+) + 1,2-diacyl-sn-glycerol + sn-glycerol 3-phosphate(2-) in the intracellular. Phosphatidylglycerol cholinephosphohydrolase (EC 3.1.4.3), encoded by K60_018450. KEGG R02027.
- H(+) + choline phosphate + 1,2-diacyl-sn-glycerol <=> a 1,2-diacyl-sn-glycero-3-phosphocholine + H2O in the intracellular. Phosphatidylcholine cholinephosphohydrolase (EC 3.1.4.3), encoded by K60_018450. KEGG R01312.
- H2O + sn-glycero-3-phosphoethanolamine zwitterion <=> phosphoethanolamine + 1,2-diacyl-sn-glycerol in the intracellular. Phosphatidylethanolamine ethanolaminephosphohydrolase (EC 3.1.4.3), encoded by K60_018450. KEGG R02052.
- H2O + sn-glycero-3-phosphoethanolamine zwitterion <=> H(+) + ethanolamine + sn-glycerol 3-phosphate(2-) in the intracellular. sn-Glycero-3-phosphoethanolamine glycerophosphohydrolase (EC 3.1.4.2, 3.1.4.46), encoded by K60_003380 or K60_039860. KEGG R01470.
- ethanolamine + 3-sn-phosphatidyl-L-serine <=> sn-glycero-3-phosphoethanolamine zwitterion + L-serine in the intracellular. L-1-phosphatidylethanolamine:L-serine phosphatidyltransferase (EC 2.7.8.29), encoded by K60_004610. KEGG R07376.
- H(+) + 3-sn-phosphatidyl-L-serine <=> CO(2) + sn-glycero-3-phosphoethanolamine zwitterion in the intracellular. Phsophatidyl-L-serine carboxy-lyase (EC 4.1.1.65), encoded by K60_004610. KEGG R02055.
- H(+) + NADH(2-) + glycerone phosphate <=> sn-glycerol 3-phosphate(2-) + NAD(+) in the intracellular. sn-Glycerol-3-phosphate:NAD+ 2-oxidoreductase (EC 1.1.1.261, 1.1.1.8, 1.1.1.94), encoded by K60_005980 or K60_030920. KEGG R00842.
- H(+) + NADPH + glycerone phosphate <=> NADP(+) + sn-glycerol 3-phosphate(2-) in the intracellular. sn-Glycerol-3-phosphate:NADP+ 2-oxidoreductase (EC 1.1.1.261, 1.1.1.94), encoded by K60_005980 or K60_030920. KEGG R00844.
- H(+) + sn-glycerol 3-phosphate(2-) + FAD <=> H(+) + FADH2 + glycerone phosphate in the intracellular. sn-Glycerol-3-phosphate:(acceptor) 2-oxidoreductase (EC 1.1.5.3, 1.1.99.5), encoded by K60_023340 or K60_034320 or K60_041050 or K60_041390. KEGG R00848.
- H2O + L-alpha-glycerophosphocholine <=> H(+) + sn-glycerol 3-phosphate(2-) + choline in the intracellular. sn-Glycero-3-phosphocholine glycerophosphohydrolase (EC 3.1.4.2, 3.1.4.46), encoded by K60_003380 or K60_039860. KEGG R01030.
- H(+) + CMP + 3-(3-sn-phosphatidyl)-sn-glycerol 1-phosphate <=> a CDP-diacylglycerol + sn-glycerol 3-phosphate(2-) in the intracellular. CDP-diacylglycerol:sn-glycerol-3-phosphate 3-phosphatidyltransferase (EC 2.7.8.5), encoded by K60_019080 or K60_027170 or K60_028410. KEGG R01801.
- H2O + a CDP-diacylglycerol <=> 2 H(+) + a 1,2-diacylglycerol-3-phosphate + CMP in the intracellular. CDP-diacylglycerol phosphatidylhydrolase (EC 3.6.1.26), encoded by K60_023720. KEGG R01797.

Genes: K60_004600, K60_022630, K60_016500, K60_025760, K60_018450, K60_003380, K60_039860, K60_005980, K60_030920, K60_023340, K60_034320, K60_041050, K60_041390, K60_029830, K60_004610, K60_023720, K60_019080, K60_027170, K60_028410